Cardiolipin Biosynthesis CL(18:0/22:5(7Z,10Z,13Z,16Z,19Z)/20:4(5Z,8Z,11Z,14Z)/18:4(6Z,9Z,12Z,15Z)) (SMP0213585)

Organism: Homo sapiens
Category: Metabolite Pathway / Metabolic

Summary
Cardiolipin (CL) is an important component of the inner mitochondrial membrane where it constitutes about 20% of the total lipid composition. It is essential for the optimal function of numerous enzymes that are involved in mitochondrial energy metabolism (Wikipedia). Cardiolipin biosynthesis occurs mainly in the mitochondria, but there also exists an alternative synthesis route for CDP-diacylglycerol that takes place in the endoplasmic reticulum. This second route may supplement this pathway. All membrane-localized enzymes are coloured dark green in the image. First, dihydroxyacetone phosphate (or glycerone phosphate) from glycolysis is used by the cytosolic enzyme glycerol-3-phosphate dehydrogenase [NAD(+)] to synthesize sn-glycerol 3-phosphate. Second, the mitochondrial outer membrane enzyme glycerol-3-phosphate acyltransferase esterifies an acyl-group to the sn-1 position of sn-glycerol 3-phosphate to form 1-acyl-sn-glycerol 3-phosphate (lysophosphatidic acid or LPA). Third, the enzyme 1-acyl-sn-glycerol-3-phosphate acyltransferase converts LPA into phosphatidic acid (PA or 1,2-diacyl-sn-glycerol 3-phosphate) by esterifying an acyl-group to the sn-2 position of the glycerol backbone. PA is then transferred to the inner mitochondrial membrane to continue cardiolipin synthesis. Fourth, magnesium-dependent phosphatidate cytidylyltransferase catalyzes the conversion of PA into CDP-diacylglycerol. Fifth, CDP-diacylglycerol--glycerol-3-phosphate 3-phosphatidyltransferase synthesizes phosphatidylglycerophosphate (PGP). Sixth, phosphatidylglycerophosphatase and protein-tyrosine phosphatase dephosphorylates PGP to form phosphatidylglycerol (PG). Last, cardiolipin synthase catalyzes the synthesis of cardiolipin by transferring a phosphatidyl group from a second CDP-diacylglycerol to PG. It requires a divalent metal cation cofactor.

Proteins
Glycerol-3-phosphate dehydrogenase [NAD(+)], cytoplasmic (GPD1, P21695); 1-Acyl-sn-glycerol-3-phosphate acyltransferase epsilon (AGPAT5, Q9NUQ2); Phosphatidate cytidylyltransferase 2 (CDS2, O95674); CDP-diacylglycerol--glycerol-3-phosphate 3-phosphatidyltransferase, mitochondrial (PGS1, Q32NB8); Phosphatidylglycerophosphatase and protein-tyrosine phosphatase 1 (PTPMT1, Q8WUK0); Cardiolipin synthase (CRLS1, Q9UJA2); Glycerol-3-phosphate acyltransferase

Genes in the diagram
GPAM

Metabolites
CDP-DG(18:0/22:5(7Z,10Z,13Z,16Z,19Z)); Clupanodonoyl-CoA; Coenzyme A; Cytidine monophosphate; Cytidine triphosphate; Dihydroxyacetone phosphate; Glycerol 3-phosphate; Heptadecanoyl-CoA; Hydrogen Ion; LysoPA(18:0/0:0); NAD; NADH; PA(18:0/22:5(7Z,10Z,13Z,16Z,19Z)); PG(16:0/16:0); PGP(18:0/22:5(7Z,10Z,13Z,16Z,19Z)); Phosphate; Pyrophosphate; Water

Reactions among these elements
1. Dihydroxyacetone phosphate + NADH => Glycerol 3-phosphate + NAD; enzyme: Glycerol-3-phosphate dehydrogenase [NAD(+)], cytoplasmic (GPD1)
2. LysoPA(18:0/0:0) + Clupanodonoyl-CoA => PA(18:0/22:5(7Z,10Z,13Z,16Z,19Z)) + Coenzyme A; enzyme: 1-Acyl-sn-glycerol-3-phosphate acyltransferase epsilon (AGPAT5)
3. Cytidine triphosphate + PA(18:0/22:5(7Z,10Z,13Z,16Z,19Z)) => Pyrophosphate + CDP-DG(18:0/22:5(7Z,10Z,13Z,16Z,19Z)); enzyme: Phosphatidate cytidylyltransferase 2 (CDS2)
4. CDP-DG(18:0/22:5(7Z,10Z,13Z,16Z,19Z)) + Glycerol 3-phosphate => PGP(18:0/22:5(7Z,10Z,13Z,16Z,19Z)) + Cytidine monophosphate; enzyme: CDP-diacylglycerol--glycerol-3-phosphate 3-phosphatidyltransferase, mitochondrial (PGS1)

References
PMID 16678169, PMID 21173190, PMID 22409430, PMID 18238778, PMID 24549054, PMID 7772607, PMID 14702039, PMID 17974005